One subsystem of Gut microbiome atlas model msp_0134, a genome-scale metabolic model of Megamonas funiformis == rupellensis (metagenomic species pangenome msp_0134): 4 reactions.
The model file names no subsystems; reactions are grouped by the subsystem or pathway that their identifiers have in BiGG, VMH, KEGG or MetaCyc, so a group may be only a fragment of its pathway.

- Acyl-CoA + 1-Alkyl-sn-glycero-3-phosphate → CoA + 2-Acyl-1-alkyl-sn-glycero-3-phosphate in the cytosol. Acetyl-CoA:1-alkyl-sn-glycero-3-phosphate 2-O-acetyltransferase (EC 2.3.1.51), no gene assigned.
- H2O + Plasmenylethanolamine → Carboxylic acid + H+ + 1-Alkenylglycerophosphoethanolamine in the cytosol. Plasmenylethanolamine 2-acylhydrolase (EC 3.1.1.4), no gene assigned.
- H2O + H+ + Plasmenylethanolamine → Aminoethanol + 2-Acyl-1-(1-alkenyl)-sn-glycero-3-phosphate in the cytosol. rxn07262 (EC 3.1.4.4), no gene assigned.
- H2O + 1-Radyl-2-acyl-sn-glycero-3-phosphocholine → Carboxylic acid + H+ + 1-Alkyl-sn-glycero-3-phosphocholine in the cytosol. Plasmanylcholine 2-acylhydrolase (EC 3.1.1.4), no gene assigned.

Subsystem: Ether lipid metabolism